Path2Models BMID000000140599: Butirosin and neomycin biosynthesis
Organism: Deinococcus geothermalis (strain DSM 11300)
2 reactions and 2 genes.
The model assigns no subsystems; reactions are grouped by the KEGG pathway of their KEGG reaction, so a group may be only a fragment of its pathway. Arrows are two-way because the pipeline did not curate directions.

- H(+) + beta-D-glucose 6-phosphate(2-) + ADP ⇌ ATP + D-glucopyranose in the intracellular. ATP:D-glucose 6-phosphotransferase (EC 2.7.1.1, 2.7.1.2), encoded by Dgeo_0242.
- 2 H(+) + NADH(2-) + flavin mononucleotide ⇌ FMNH2 + NAD(+) in the intracellular. FMNH2:NAD+ oxidoreductase (EC 1.5.1.-, 1.5.1.29, 1.5.1.39, 1.5.1.41, 1.5.1.42), encoded by MetaCyc_GHMU_988_MONOMER.